One subsystem of iML1515_NMN_GAPN_anaerobic (SystemsBioinformatics/CatProductsAnalysis), a genome-scale metabolic model of Escherichia coli str. K-12 substr. MG1655: 1 reaction.
The model file names no subsystems; reactions are grouped by the subsystem or pathway that their identifiers have in BiGG, VMH, KEGG or MetaCyc, so a group may be only a fragment of its pathway.

Boundary reactions, extracellular space, leaves the system: Choline.

Subsystem: type IV lipoteichoic acid biosynthesis (S. pneumoniae)